Pseudomonas_aeruginosa_RSW1_SEED_model (liaochen1988/Source_code_for_Pseudomonas_Metabolomics_Paper): Glycolysis / Gluconeogenesis
Organism: Pseudomonas aeruginosa
22 reactions and 38 genes.
The model file names no subsystems; reactions are grouped by the subsystem or pathway that their identifiers have in BiGG, VMH, KEGG or MetaCyc, so a group may be only a fragment of its pathway.

1. ATP oxaloacetate carboxy lyase transphosphorylatingphosphoenolpyruvate forming, EC 4.1.1.49
   ATP + Oxaloacetate → ADP + CO2 + Phosphoenolpyruvate  (cytosol_0)
   Genes: fig|287.6644.peg.3270 or fig|287.6644.peg.6194

2. ITP oxaloacetate carboxy lyase adding ITP phosphoenolpyruvate forming, EC 4.1.1.32
   Oxaloacetate + ITP ⇌ CO2 + Phosphoenolpyruvate + IDP  (cytosol_0)
   Genes: fig|287.6644.peg.6359

3. ATP pyruvate 2 O phosphotransferase, EC 2.7.1.40
   ATP + Pyruvate ⇌ ADP + Phosphoenolpyruvate + H+  (cytosol_0)
   Genes: fig|287.6644.peg.4249 or fig|287.6644.peg.5205

4. 2 phospho D glycerate hydro lyase phosphoenolpyruvate forming, EC 4.2.1.11
   2-Phospho-D-glycerate ⇌ H2O + Phosphoenolpyruvate  (cytosol_0)
   Genes: fig|287.6644.peg.1446

5. GTP oxaloacetate carboxy lyase adding GTPphosphoenolpyruvate forming, EC 4.1.1.32
   Oxaloacetate + GTP → CO2 + GDP + Phosphoenolpyruvate  (cytosol_0)
   Genes: fig|287.6644.peg.6359

6. (S)-Lactate:NAD+ oxidoreductase, EC 1.1.1.27
   NAD + L-Lactate ⇌ NADH + Pyruvate + H+  (cytosol_0)
   Genes: (fig|287.6644.peg.5681 or fig|287.6644.peg.3166) or (fig|287.6644.peg.5681 or fig|287.6644.peg.3166)

7. pyruvate thiamin diphosphate acetaldehydetransferase decarboxylating, EC 1.2.4.1, 2.2.1.6, 4.1.1.1
   Pyruvate + TPP + H+ → CO2 + 2-Hydroxyethyl-ThPP  (cytosol_0)
   Genes: (fig|287.6644.peg.5602 and fig|287.6644.peg.5601) or fig|287.6644.peg.5938

8. 2-(alpha-Hydroxyethyl)thiamine diphosphate:lipoamide, EC 1.2.4.1
   Lipoamide + 2-Hydroxyethyl-ThPP ⇌ TPP + S-Acetyldihydrolipoamide  (cytosol_0)
   Genes: fig|287.6644.peg.5938

9. acetyl-CoA:enzyme N6-(dihydrolipoyl)lysine S-acetyltransferase, EC 2.3.1.12
   Acetyl-CoA + Dihydrolipoamide ⇌ CoA + S-Acetyldihydrolipoamide  (cytosol_0)
   Genes: fig|287.6644.peg.5940 or fig|287.6644.peg.876

10. 2-Phospho-D-glycerate 2,3-phosphomutase, EC 5.4.2.1, 5.4.2.11, 5.4.2.12
   2-Phospho-D-glycerate ⇌ 3-Phosphoglycerate  (cytosol_0)
   Genes: fig|287.6644.peg.6075

11. ATP:3-phospho-D-glycerate 1-phosphotransferase, EC 2.7.2.3
   ATP + 3-Phosphoglycerate ⇌ ADP + 1,3-Bisphospho-D-glycerate  (cytosol_0)
   Genes: fig|287.6644.peg.624

12. D-Glyceraldehyde-3-phosphate:NAD+ oxidoreductase(phosphorylating), EC 1.2.1.12, 1.2.1.59
   NAD + Phosphate + Glyceraldehyde3-phosphate ⇌ NADH + H+ + 1,3-Bisphospho-D-glycerate  (cytosol_0)
   Genes: fig|287.6644.peg.1907

13. 3 phospho D glycerate 1 2 phosphomutase, EC 5.4.2.1, 5.4.2.4
   H+ + 1,3-Bisphospho-D-glycerate ⇌ DPG  (cytosol_0)
   Genes: fig|287.6644.peg.2228 or fig|287.6644.peg.6361

14. D-Glyceraldehyde-3-phosphate:NADP+ oxidoreductase(phosphorylating), EC 1.2.1.13, 1.2.1.59
   NADPH + H+ + 1,3-Bisphospho-D-glycerate → NADP + Phosphate + Glyceraldehyde3-phosphate  (cytosol_0)
   Genes: fig|287.6644.peg.310

15. D glyceraldehyde 3 phosphate aldose ketose isomerase, EC 5.3.1.1
   Glyceraldehyde3-phosphate ⇌ Glycerone-phosphate  (cytosol_0)
   Genes: fig|287.6644.peg.5658

16. Ethanol:NAD+ oxidoreductase, EC 1.1.1.1, 1.1.1.71
   NAD + Ethanol ⇌ NADH + H+ + Acetaldehyde  (cytosol_0)
   Genes: (fig|287.6644.peg.3492 or fig|287.6644.peg.6468 or fig|287.6644.peg.4609 or fig|287.6644.peg.3629 or fig|287.6644.peg.6188 or fig|287.6644.peg.3279) or (fig|287.6644.peg.6468 or fig|287.6644.peg.3492 or fig|287.6644.peg.3279 or fig|287.6644.peg.4609 or fig|287.6644.peg.3629 or fig|287.6644.peg.6188)

17. Acetaldehyde:NAD+ oxidoreductase, EC 1.2.1.3, 1.2.1.5
   H2O + NAD + Acetaldehyde → NADH + Acetate + 2 H+  (cytosol_0)
   Genes: fig|287.6644.peg.1012 or fig|287.6644.peg.833 or fig|287.6644.peg.242 or fig|287.6644.peg.3486 or fig|287.6644.peg.427 or fig|287.6644.peg.6350 or fig|287.6644.peg.3636 or fig|287.6644.peg.1586

18. alpha-D-Glucose 1-phosphate 1,6-phosphomutase, EC 5.4.2.2, 5.4.2.5
   Glucose-1-phosphate ⇌ D-glucose-6-phosphate  (cytosol_0)
   Genes: fig|287.6644.peg.6361

19. alpha-D-Glucose 6-phosphate ketol-isomerase, EC 5.1.3.15, 5.3.1.9
   D-glucose-6-phosphate ⇌ beta-D-Glucose 6-phosphate  (cytosol_0)
   Genes: fig|287.6644.peg.5641

20. beta-D-Glucose 6-phosphate ketol-isomerase, EC 5.3.1.9
   beta-D-Glucose 6-phosphate ⇌ D-fructose-6-phosphate  (cytosol_0)
   Genes: fig|287.6644.peg.5641

21. ATP beta D glucose 6 phosphotransferase, EC 2.7.1.1, 2.7.1.2
   ATP + beta-D-Glucose ⇌ ADP + H+ + beta-D-Glucose 6-phosphate  (cytosol_0)
   Genes: fig|287.6644.peg.1909

22. D glucose 1 epimerase, EC 5.1.3.3
   D-Glucose ⇌ beta-D-Glucose  (cytosol_0)
   Genes: fig|287.6644.peg.6463 or fig|287.6644.peg.1918